One subsystem of Lactobacillus harbinensis strain BM-LH14723 (Tjmoutinho/Lactobacillus), a genome-scale metabolic model of Schleiferilactobacillus harbinensis: 10 reactions and 10 genes.
The model file names no subsystems; reactions are grouped by the subsystem or pathway that their identifiers have in BiGG, VMH, KEGG or MetaCyc, so a group may be only a fragment of its pathway.

- H2O + 5-Methylthioadenosine <=> Adenine + 5-Methylthio-D-ribose in the cytosol. Methylthioadenosine methylthioribohydrolase (EC 3.2.2.16, 3.2.2.9), encoded by 304207_._4_._peg_._1364 and 304207_._4_._peg_._1364.
- H2O + S-Adenosyl-homocysteine <=> Adenine + S-Ribosylhomocysteine in the cytosol. S-Adenosyl-L-homocysteine homocysteinylribohydrolase (EC 3.2.2.9), encoded by 304207_._4_._peg_._1364 and 304207_._4_._peg_._1364.
- H2S2O3 + O-Acetyl-L-homoserine + trdrd => Acetate + H+ + Sulfite + Homocysteine + trdox in the cytosol. O-acetyl-L-homoserine acetate-lyase (L-homocysteine forming), encoded by 304207_._4_._peg_._1801.
- Homocysteine + 5-Methyltetrahydropteroyltri-L-glutamate <=> L-Methionine + Tetrahydropteroyltri-L-glutamate in the cytosol. 5-Methyltetrahydropteroyltri-L-glutamate:L-homocysteine S-methyltransferase (EC 2.1.1.14), encoded by 304207_._4_._peg_._155 or 304207_._4_._peg_._479.
- H2O + ATP + L-Methionine => Phosphate + PPi + S-Adenosyl-L-methionine + H+ in the cytosol. ATP:L-methionine S-adenosyltransferase (EC 2.5.1.6), encoded by 304207_._4_._peg_._1172.
- H2O + L-Cysteine => NH3 + Pyruvate + H+ + H2S in the cytosol. L-Cysteine hydrogen-sulfide-lyase (deaminating; pyruvate-forming) (EC 4.1.99.1, 4.4.1.1, 4.4.1.28), encoded by 304207_._4_._peg_._1802.
- H2S + O-Succinyl-L-homoserine => Succinate + Homocysteine in the cytosol. O4-succinyl-L-homoserine:hydrogen sulfide S-(3-amino-3-carboxypropyl)transferase (EC 2.5.1.-, 2.5.1.48), encoded by 304207_._4_._peg_._1801.
- H2S + O-Acetyl-L-homoserine => Acetate + Homocysteine in the cytosol. O-acetyl-L-homoserine:hydrogen sulfide S-(3-amino-3-carboxypropyl)transferase (EC 2.5.1.49, 4.2.99.10), encoded by 304207_._4_._peg_._1801.
- NAD + 3-Mercaptolactate <=> NADH + H+ + Mercaptopyruvate in the cytosol. 3-Mercaptolactate:NAD+ oxidoreductase (EC 1.1.1.27), encoded by 304207_._4_._peg_._1929 or 304207_._4_._peg_._2356 or 304207_._4_._peg_._2447.
- Succinyl-CoA + L-Homoserine => CoA + O-Succinyl-L-homoserine in the cytosol. Succinyl-CoA:L-homoserine O-succinyltransferase (EC 2.3.1.46), encoded by 304207_._4_._peg_._2648.

Subsystem: Cysteine and methionine metabolism